# Cardiolipin Biosynthesis CL(18:2(9Z,12Z)/18:1(9Z)/22:6(4Z,7Z,10Z,13Z,16Z,19Z)/18:1(11Z)) (SMP0029388, PW030265)

Organism: Homo sapiens
Category: Metabolite Pathway / Metabolic

## Summary
Cardiolipin (CL) is an important component of the inner mitochondrial membrane where it constitutes about 20% of the total lipid composition. It is essential for the optimal function of numerous enzymes that are involved in mitochondrial energy metabolism. (Wikipedia) Cardiolipin biosynthesis occurs mainly in the mitochondria, but there also exists an alternative synthesis route for CDP-diacylglycerol that takes place in the endoplasmic reticulum. This second route may supplement this pathway. All membrane-localized enzymes are coloured dark green in the image. First, dihydroxyacetone phosphate (or glycerone phosphate) from glycolysis is used by the cytosolic enzyme glycerol-3-phosphate dehydrogenase [NAD(+)] to synthesize sn-glycerol 3-phosphate. Second, the mitochondrial outer membrane enzyme glycerol-3-phosphate acyltransferase esterifies an acyl-group to the sn-1 position of sn-glycerol 3-phosphate to form 1-acyl-sn-glycerol 3-phosphate (lysophosphatidic acid or LPA). Third, the enzyme 1-acyl-sn-glycerol-3-phosphate acyltransferase converts LPA into phosphatidic acid (PA or 1,2-diacyl-sn-glycerol 3-phosphate) by esterifying an acyl-group to the sn-2 position of the glycerol backbone. PA is then transferred to the inner mitochondrial membrane to continue cardiolipin synthesis. Fourth, magnesium-dependent phosphatidate cytidylyltransferase catalyzes the conversion of PA into CDP-diacylglycerol. Fifth, CDP-diacylglycerol--glycerol-3-phosphate 3-phosphatidyltransferase synthesizes phosphatidylglycerophosphate (PGP). Sixth, phosphatidylglycerophosphatase and protein-tyrosine phosphatase dephosphorylates PGP to form phosphatidylglycerol (PG). Last, cardiolipin synthase catalyzes the synthesis of cardiolipin by transferring a phosphatidyl group from a second CDP-diacylglycerol to PG. It requires a divalent metal cation cofactor.

## Reactions
1. NADH + Dihydroxyacetone phosphate + Hydrogen Ion => NAD + Glycerol 3-phosphate; catalyst: Glycerol-3-phosphate dehydrogenase [NAD(+)], cytoplasmic (GPD1)
2. Linoleoyl-CoA + Glycerol 3-phosphate => Coenzyme A + LPA(18:2(9Z,12Z)/0:0); catalyst: Glycerol-3-phosphate acyltransferase 1, mitochondrial (GPAM)
3. Oleoyl-CoA + LPA(18:2(9Z,12Z)/0:0) => Coenzyme A + PA(18:2(9Z,12Z)/18:1(9Z)); catalyst: 1-acyl-sn-glycerol-3-phosphate acyltransferase epsilon (AGPAT5)
4. Cytidine triphosphate + PA(18:2(9Z,12Z)/18:1(9Z)) => CDP-DG(18:2(9Z,12Z)/18:1(9Z)) + Pyrophosphate; catalyst: Phosphatidate cytidylyltransferase 2 (CDS2); EC 2.7.7.41
5. CDP-DG(18:2(9Z,12Z)/18:1(9Z)) + Glycerol 3-phosphate => Cytidine monophosphate + PGP(18:2(9Z,12Z)/18:1(9Z)); catalyst: CDP-diacylglycerol--glycerol-3-phosphate 3-phosphatidyltransferase, mitochondrial (PGS1); EC 2.7.8.5
6. Water + PGP(18:2(9Z,12Z)/18:1(9Z)) => PG(18:2(9Z,12Z)/18:1(9Z)) + Phosphate; catalyst: Phosphatidylglycerophosphatase and protein-tyrosine phosphatase 1 (PTPMT1)
7. PG(18:2(9Z,12Z)/18:1(9Z)) + CDP-DG(22:6(4Z,7Z,10Z,13Z,16Z,19Z)/18:1(11Z)) => Cytidine monophosphate + CL(18:2(9Z,12Z)/18:1(9Z)/22:6(4Z,7Z,10Z,13Z,16Z,19Z)/18:1(11Z)); catalyst: Cardiolipin synthase (CRLS1)

## Linked pathways
Glycolysis via Dihydroxyacetone phosphate

## Proteins
Phosphatidate cytidylyltransferase 2 (CDS2, O95674); Cardiolipin synthase (CRLS1, Q9UJA2); CDP-diacylglycerol--glycerol-3-phosphate 3-phosphatidyltransferase, mitochondrial (PGS1, Q32NB8); Glycerol-3-phosphate acyltransferase 1, mitochondrial (GPAM, Q9HCL2); Glycerol-3-phosphate dehydrogenase [NAD(+)], cytoplasmic (GPD1, P21695); Phosphatidylglycerophosphatase and protein-tyrosine phosphatase 1 (PTPMT1, Q8WUK0); 1-acyl-sn-glycerol-3-phosphate acyltransferase epsilon (AGPAT5, Q9NUQ2)

## Metabolites
CDP-DG(18:2(9Z,12Z)/18:1(9Z)); CDP-DG(22:6(4Z,7Z,10Z,13Z,16Z,19Z)/18:1(11Z)); CL(18:2(9Z,12Z)/18:1(9Z)/22:6(4Z,7Z,10Z,13Z,16Z,19Z)/18:1(11Z)); Coenzyme A; Cytidine monophosphate; Cytidine triphosphate; Dihydroxyacetone phosphate; Glycerol 3-phosphate; Hydrogen Ion; LPA(18:2(9Z,12Z)/0:0); Linoleoyl-CoA; NAD; NADH; Oleoyl-CoA; PA(18:2(9Z,12Z)/18:1(9Z)); PG(18:2(9Z,12Z)/18:1(9Z)); PGP(18:2(9Z,12Z)/18:1(9Z)); Phosphate; Pyrophosphate; Water

## References
PMID 16678169, PMID 21173190, PMID 22409430, PMID 18238778, PMID 16460752, PMID 24549054, PMID 7772607, PMID 14702039, PMID 17974005